One subsystem of B_wexlerae (DriesClose/Validation-PaRMMoSaHN), a genome-scale metabolic model of an organism or community that the file does not name: 33 reactions and 1 gene.

1. Butanoate:CoA ligase (AMP-forming), EC 6.2.1.2, 6.2.1.3
   ATP + CoA + Butyrate -> PPi + H+ + AMP + Butyryl-CoA  (cytosol)
   Genes: KMAKEL_13825
   KEGG R01176; MetaNetX MNXR106852

2. Palmitate:CoA ligase (AMP-forming), EC 6.2.1.2, 6.2.1.3
   ATP + CoA + Palmitate -> PPi + H+ + AMP + Palmitoyl-CoA  (cytosol)
   Genes: KMAKEL_13825
   KEGG R01280; MetaNetX MNXR99153

3. FACOAL140(ISO), EC 6.2.1.2, 6.2.1.3
   ATP + CoA + fa1 -> PPi + AMP + fa1coa  (cytosol)
   Genes: KMAKEL_13825

4. FACOAL150(anteiso), EC 6.2.1.2, 6.2.1.3
   ATP + CoA + fa4 -> PPi + AMP + fa4coa  (cytosol)
   Genes: KMAKEL_13825

5. FACOAL150(ISO), EC 6.2.1.2, 6.2.1.3
   ATP + CoA + fa3 -> PPi + AMP + fa3coa  (cytosol)
   Genes: KMAKEL_13825

6. FACOAL160(ISO), EC 6.2.1.2, 6.2.1.3
   ATP + CoA + fa6 -> PPi + AMP + fa6coa  (cytosol)
   Genes: KMAKEL_13825

7. FACOAL170(anteiso), EC 6.2.1.2, 6.2.1.3
   ATP + CoA + fa12 -> PPi + AMP + fa12coa  (cytosol)
   Genes: KMAKEL_13825

8. FACOAL170(ISO), EC 6.2.1.2, 6.2.1.3
   ATP + CoA + fa11 -> PPi + AMP + fa11coa  (cytosol)
   Genes: KMAKEL_13825

9. acyl-coenzyme A ligase, EC 6.2.1.2, 6.2.1.3
   ATP + CoA + Myristic acid -> PPi + H+ + AMP + Myristoyl-CoA  (cytosol)
   Genes: KMAKEL_13825

10. fatty-acid-CoA ligase (decanoate transport via vectoral Co-A coupling), EC 6.2.1.2, 6.2.1.3
   ATP [cytosol] + CoA [cytosol] + H+ [extracellular space] + Decanoate [extracellular space] -> PPi [cytosol] + 2 H+ [cytosol] + AMP [cytosol] + Decanoyl-CoA [cytosol]
   Genes: KMAKEL_13825

11. fatty-acid-CoA ligase (dodecanoate transport via vectoral Co-A coupling), EC 6.2.1.2, 6.2.1.3
   ATP [cytosol] + CoA [cytosol] + H+ [extracellular space] + ddca [extracellular space] -> PPi [cytosol] + 2 H+ [cytosol] + AMP [cytosol] + Lauroyl-CoA [cytosol]
   Genes: KMAKEL_13825

12. fatty-acid-CoA ligase (tetradecanoate transport via vectoral Co-A coupling), EC 6.2.1.2, 6.2.1.3
   ATP [cytosol] + CoA [cytosol] + H+ [extracellular space] + Myristic acid [extracellular space] -> PPi [cytosol] + 2 H+ [cytosol] + AMP [cytosol] + Myristoyl-CoA [cytosol]
   Genes: KMAKEL_13825

13. fatty-acid-CoA ligase (tetradecenoate transport via vectoral Co-A coupling), EC 6.2.1.2, 6.2.1.3
   ATP [cytosol] + CoA [cytosol] + H+ [extracellular space] + tetradecenoate [extracellular space] -> PPi [cytosol] + H+ [cytosol] + AMP [cytosol] + Tetradecenoyl-CoA [cytosol]
   Genes: KMAKEL_13825

14. fatty-acid-CoA ligase (hexadecanoate transport via vectoral Co-A coupling), EC 6.2.1.2, 6.2.1.3
   ATP [cytosol] + CoA [cytosol] + H+ [extracellular space] + Palmitate [extracellular space] -> PPi [cytosol] + 2 H+ [cytosol] + AMP [cytosol] + Palmitoyl-CoA [cytosol]
   Genes: KMAKEL_13825

15. fatty-acid-CoA ligase (hexadecenoate transport via vectoral Co-A coupling), EC 6.2.1.2, 6.2.1.3
   ATP [cytosol] + CoA [cytosol] + H+ [extracellular space] + hexadecenoate [extracellular space] -> PPi [cytosol] + H+ [cytosol] + AMP [cytosol] + Hexadecenoyl-CoA [cytosol]
   Genes: KMAKEL_13825

16. fatty-acid-CoA ligase (octadecanoate transport via vectoral Co-A coupling), EC 6.2.1.2, 6.2.1.3
   ATP [cytosol] + CoA [cytosol] + H+ [extracellular space] + ocdca [extracellular space] -> PPi [cytosol] + 2 H+ [cytosol] + AMP [cytosol] + strcoa [cytosol]
   Genes: KMAKEL_13825

17. fatty-acid-CoA ligase (octadecenoate transport via vectoral Co-A coupling), EC 6.2.1.2, 6.2.1.3
   ATP [cytosol] + CoA [cytosol] + H+ [extracellular space] + octadecenoate [extracellular space] -> PPi [cytosol] + H+ [cytosol] + AMP [cytosol] + Octadecenoyl-CoA [cytosol]
   Genes: KMAKEL_13825

18. fatty-acid-CoA ligase (hexanoate transport via vectoral Co-A coupling), EC 6.2.1.2, 6.2.1.3
   ATP [cytosol] + CoA [cytosol] + H+ [extracellular space] + Hexanoate [extracellular space] -> PPi [cytosol] + 2 H+ [cytosol] + AMP [cytosol] + Hexanoyl-CoA [cytosol]
   Genes: KMAKEL_13825

19. fatty-acid-CoA ligase (octanoate transport via vectoral Co-A coupling), EC 6.2.1.2, 6.2.1.3
   ATP [cytosol] + CoA [cytosol] + H+ [extracellular space] + octanoate [extracellular space] -> PPi [cytosol] + 2 H+ [cytosol] + AMP [cytosol] + Octanoyl-CoA [cytosol]
   Genes: KMAKEL_13825

20. octanoyl-CoA ligase, EC 6.2.1.2, 6.2.1.3
   ATP + CoA + octanoate -> PPi + H+ + AMP + Octanoyl-CoA  (cytosol)
   Genes: KMAKEL_13825
   MetaNetX MNXR99205

21. fatty-acid--CoA ligase (octadecynoate), EC 6.2.1.2, 6.2.1.3
   ATP + CoA + octadecynoate -> PPi + AMP + Octadecynoyl-CoA  (cytosol)
   Genes: KMAKEL_13825

22. acyl-coenzyme A ligase, EC 6.2.1.2, 6.2.1.3
   ATP + CoA + ocdca -> PPi + H+ + AMP + strcoa  (cytosol)
   Genes: KMAKEL_13825
   MetaNetX MNXR99164

23. acyl-coenzyme A ligase, EC 6.2.1.2, 6.2.1.3
   ATP + CoA + ddca -> PPi + H+ + AMP + Lauroyl-CoA  (cytosol)
   Genes: KMAKEL_13825
   MetaNetX MNXR120051

24. fatty-acid--CoA ligase (decanoate), peroxisomal, EC 6.2.1.2, 6.2.1.3
   ATP + CoA + Decanoate -> PPi + H+ + AMP + Decanoyl-CoA  (cytosol)
   Genes: KMAKEL_13825
   MetaNetX MNXR118203

25. fatty-acid--CoA ligase (Iso-C16:1), EC 6.2.1.2, 6.2.1.3
   ATP + CoA + Fatty acid (Iso-C16:1) <-> PPi + H+ + AMP + Iso-C16:1 CoA  (cytosol)
   Genes: KMAKEL_13825

26. fatty-acid--CoA ligase (anteiso-C17:1), EC 6.2.1.2, 6.2.1.3
   ATP + CoA + Fatty acid (Anteiso-C17:1) <-> PPi + H+ + AMP + Anteiso-C17:1 CoA  (cytosol)
   Genes: KMAKEL_13825

27. fatty-acid--CoA ligase (Iso-C17:1), EC 6.2.1.2, 6.2.1.3
   ATP + CoA + Fatty acid (Iso-C17:1) <-> PPi + H+ + AMP + Iso-C17:1 CoA  (cytosol)
   Genes: KMAKEL_13825

28. fatty-acid--CoA ligase (Iso-C14:0), EC 6.2.1.2, 6.2.1.3
   ATP + CoA + fa1 -> PPi + AMP + Iso-C14:0 CoA  (cytosol)
   Genes: KMAKEL_13825

29. fatty-acid--CoA ligase (anteiso-C15:0), EC 6.2.1.2, 6.2.1.3
   ATP + CoA + fa4 -> PPi + AMP + Anteiso-C15:0 CoA  (cytosol)
   Genes: KMAKEL_13825

30. fatty-acid--CoA ligase (Iso-C15:0), EC 6.2.1.2, 6.2.1.3
   ATP + CoA + fa3 -> PPi + AMP + Iso-C15:0 CoA  (cytosol)
   Genes: KMAKEL_13825

31. fatty-acid--CoA ligase (Iso-C16:0), EC 6.2.1.2, 6.2.1.3
   ATP + CoA + fa6 -> PPi + AMP + Iso-C16:0 CoA  (cytosol)
   Genes: KMAKEL_13825

32. fatty-acid--CoA ligase (Iso-C17:0), EC 6.2.1.2, 6.2.1.3
   ATP + CoA + fa11 -> PPi + AMP + Iso-C17:0 CoA  (cytosol)
   Genes: KMAKEL_13825

33. acyl coa transferase (c18:1(c9)), EC 6.2.1.2, 6.2.1.3
   ATP + CoA + Oleate -> PPi + H+ + AMP + cis-octadec-9-enoyl-coa  (cytosol)
   Genes: KMAKEL_13825
   MetaNetX MNXR122919

Subsystem: wax esters biosynthesis II